One subsystem of lb-wt_stationary_phaseContext_Model (extrevaro/e-merlin), a genome-scale metabolic model of Pseudomonas putida KT2440: 8 reactions and 6 genes.
The model file names no subsystems; reactions are grouped by the subsystem or pathway that their identifiers have in BiGG, VMH, KEGG or MetaCyc, so a group may be only a fragment of its pathway.

1. Glycogen synthase  ADPGlc   4 units
   4 ADPglucose C16H23N5O15P2 -> 4 ADP C10H12N5O10P2 + 4 H+ + Glycogen 4 units linear glucan  (cytosol)
   Genes: PP_4050

2. 1 4 alpha glucan branching enzyme  glyg4n   bglyg4n
   Glycogen 4 units linear glucan -> Branching glycogen 4 units  (cytosol)
   Genes: PP_4058

3. Glycogen phosphorylase  4 units
   Branching glycogen 4 units + 4 Phosphate -> 4 D-Glucose 1-phosphate  (cytosol)
   Genes: PP_5041

4. Glycogen debranching enzyme  bglyg4n   glyg4n
   Branching glycogen 4 units -> Glycogen 4 units linear glucan  (cytosol)
   Genes: PP_4055

5. Glycogen phosphorylase  4 units
   Glycogen 4 units linear glucan + 4 Phosphate -> 4 D-Glucose 1-phosphate  (cytosol)
   Genes: PP_5041

6. Isoamylase
   Branching glycogen 4 units + H2O -> Maltotetraose  (cytosol)
   Genes: PP_4055

7. RXN-12960
   ATP C10H12N5O13P3 + Maltose C12H22O11 -> ADP C10H12N5O10P2 + H+ + Alpha-maltose 1-phosphate  (cytosol)
   Genes: PP_4059

8. Maltosyltransferase  4 units specific
   2 Alpha-maltose 1-phosphate -> Glycogen 4 units linear glucan + 2 Phosphate  (cytosol)
   Genes: PP_4060

Genes: PP_4058, PP_5041, PP_4050, PP_4055, PP_4059, PP_4060

Subsystem: Starch and sucrose metabolism